halo_metacycmodel_80 (Halo-GEM): factor 430 biosynthesis
Organism: an organism that the file does not name
3 reactions and 2 genes.

1. uroporphyrinogen-III C-methyltransferase;uroporphyrin-III (C2)-methyltransferase;S-adenosyl-L-methionine:uroporphyrinogen-III C-methyltransferase;uroporphyrinogen-III (C2)-methyltransferase (UROPORIIIMETHYLTRANSA-RXN)
   S-Adenosyl-L-methionine + uroporphyrinogen-III → S-adenosyl-L-homocysteine + precorrin-1 + H+  (system)
   Genes: g2847 or g3651

2. uroporphyrinogen-III (C7)-methyltransferase;uroporphyrin-III (C7)-methyltransferase;precorrin-1 C-methyltransferase;S-adenosyl-L-methionine:precorrin-1 C-methyltransferase (RXN-8675)
   precorrin-1 + S-Adenosyl-L-methionine → S-adenosyl-L-homocysteine + precorrin-2  (system)
   Genes: g2847 or g3651

3. precorrin-2 dehydrogenase (DIMETHUROPORDEHYDROG-RXN), EC 1.3.1.76
   precorrin-2 + NAD+ → NADH + 2 H+ + sirohydrochlorin  (system)
   Genes: g2847 or g3651